Glycolysis / Gluconeogenesis in Escherichia coli (genome 562.61488)
Subsystem of BiGGr 562_61488, a genome-scale metabolic model of Escherichia coli (genome 562.61488). It holds 18 reactions and 32 genes.
The model file names no subsystems; reactions are grouped by the subsystem or pathway that their identifiers have in BiGG, VMH, KEGG or MetaCyc, so a group may be only a fragment of its pathway.

reaction | equation | compartment | EC | gene rule | PMID
G1PP: Glucose-1-phosphatase | D-glucopyranose 1-phosphate(2-) + H2O => D-glucopyranose + phosphate | cytosol | 3.1.3.10 | EEGBOGML_03414 or EEGBOGML_00170 or EEGBOGML_00006 | -
HEX1: hexokinase (D-glucose:ATP) | ATP(4-) + D-glucopyranose => ADP(3-) + D-glucopyranose 6-phosphate(2-) + hydron | cytosol | 2.7.1.1, 2.7.1.2 | EEGBOGML_03500 | -
PYK: pyruvate kinase | ADP(3-) + hydron + phosphonatoenolpyruvate => ATP(4-) + pyruvate | cytosol | 2.7.1.40 | EEGBOGML_02118 or EEGBOGML_02348 | -
GLGC: glucose-1-phosphate adenylyltransferase | ATP(4-) + D-glucopyranose 1-phosphate(2-) + hydron => ADP alpha-D-glucoside(2-) + diphosphate(3-) | cytosol | 2.7.7.27 | EEGBOGML_04699 | -
PPS: phosphoenolpyruvate synthase | ATP(4-) + H2O + pyruvate => adenosine 5'-monophosphate(2-) + 2 hydron + phosphonatoenolpyruvate + phosphate | cytosol | 2.7.9.2 | EEGBOGML_02314 | -
GAPD: glyceraldehyde-3-phosphate dehydrogenase | glyceraldehyde 3-phosphate(2-) + NAD(1-) + phosphate <=> 3-phosphonato-D-glyceroyl phosphate(4-) + hydron + NADH(2-) | cytosol | 1.2.1.12, 1.2.1.59 | EEGBOGML_02194 or EEGBOGML_02654 | -
PGK: phosphoglycerate kinase | 3-phosphonato-D-glycerate(3-) + ATP(4-) <=> 3-phosphonato-D-glyceroyl phosphate(4-) + ADP(3-) | cytosol | 2.7.2.3 | EEGBOGML_04076 | -
ENO: enolase | 2-phosphonato-D-glycerate(3-) <=> H2O + phosphonatoenolpyruvate | cytosol | 4.2.1.11 | EEGBOGML_03931 | -
PFK: phosphofructokinase | ATP(4-) + beta-D-fructofuranose 6-phosphate(2-) => ADP(3-) + beta-D-fructofuranose 1,6-bisphosphate(4-) + hydron | cytosol | 2.7.1.11 | EEGBOGML_00205 or EEGBOGML_02249 | -
FBP: fructose-bisphosphatase | beta-D-fructofuranose 1,6-bisphosphate(4-) + H2O => beta-D-fructofuranose 6-phosphate(2-) + phosphate | cytosol | 3.1.3.11 | EEGBOGML_00556 or EEGBOGML_00214 or EEGBOGML_04085 or EEGBOGML_00006 | -
PGI: glucose-6-phosphate isomerase | D-glucopyranose 6-phosphate(2-) <=> beta-D-fructofuranose 6-phosphate(2-) | cytosol | 5.3.1.9 | EEGBOGML_00331 | -
F6PA: fructose 6-phosphate aldolase | beta-D-fructofuranose 6-phosphate(2-) <=> dihydroxyacetone + glyceraldehyde 3-phosphate(2-) | cytosol | 4.1.2 | EEGBOGML_01604 or EEGBOGML_00239 | -
FBA: fructose-bisphosphate aldolase | beta-D-fructofuranose 1,6-bisphosphate(4-) <=> glycerone phosphate(2-) + glyceraldehyde 3-phosphate(2-) | cytosol | 4.1.2.13 | EEGBOGML_04075 or EEGBOGML_01766 | -
TPI: triose-phosphate isomerase | glycerone phosphate(2-) <=> glyceraldehyde 3-phosphate(2-) | cytosol | 5.3.1.1 | EEGBOGML_00208 | -
PDH: pyruvate dehydrogenase | coenzyme A(4-) + NAD(1-) + pyruvate => acetyl-CoA(4-) + CO2 + NADH(2-) | cytosol | 1.2.1, 1.2.1.51, 1.2.4.1 | EEGBOGML_00873 and EEGBOGML_00874 and EEGBOGML_00872 | -
G6PP: glucose-6-phosphate phosphatase | D-glucopyranose 6-phosphate(2-) + H2O => D-glucopyranose + phosphate | cytosol | 3.1.3.58, 3.1.3.9 | EEGBOGML_01601 or EEGBOGML_00102 or EEGBOGML_03414 | -
G1PPpp: Glucose-1-phosphatase | D-glucopyranose 1-phosphate(2-) + H2O => D-glucopyranose + phosphate | periplasm | 3.1.3.10 | EEGBOGML_03056 or EEGBOGML_01139 | -
PGM: phosphoglycerate mutase | 2-phosphonato-D-glycerate(3-) <=> 3-phosphonato-D-glycerate(3-) | cytosol | 5.4.2.1, 5.4.2.11, 5.4.2.12 | EEGBOGML_01531 or EEGBOGML_04926 | -

Genes: EEGBOGML_00556, EEGBOGML_00214, EEGBOGML_04085, EEGBOGML_00006, EEGBOGML_04699, EEGBOGML_02118, EEGBOGML_02348, EEGBOGML_03414, EEGBOGML_00170, EEGBOGML_03931, EEGBOGML_04075, EEGBOGML_01766, EEGBOGML_02314, EEGBOGML_00331, EEGBOGML_04076, EEGBOGML_01604, EEGBOGML_00239, EEGBOGML_02194, EEGBOGML_02654, EEGBOGML_03500, EEGBOGML_00873, EEGBOGML_00874, EEGBOGML_00872, EEGBOGML_01601, EEGBOGML_00102, EEGBOGML_03056, EEGBOGML_01139, EEGBOGML_00205, EEGBOGML_02249, EEGBOGML_01531, EEGBOGML_04926, EEGBOGML_00208